Cardiolipin Biosynthesis CL(16:1(9Z)/18:0/18:1(11Z)/18:1(11Z)) (SMP0069063, PW070076)

Organism: Mus musculus
Category: Metabolite Pathway / Metabolic
Propagated by homology from SMP0027614

Description
Cardiolipin (CL) is an important component of the inner mitochondrial membrane where it constitutes about 20% of the total lipid composition. It is essential for the optimal function of numerous enzymes that are involved in mitochondrial energy metabolism (Wikipedia). Cardiolipin biosynthesis occurs mainly in the mitochondria, but there also exists an alternative synthesis route for CDP-diacylglycerol that takes place in the endoplasmic reticulum. This second route may supplement this pathway. All membrane-localized enzymes are coloured dark green in the image. First, dihydroxyacetone phosphate (or glycerone phosphate) from glycolysis is used by the cytosolic enzyme glycerol-3-phosphate dehydrogenase [NAD(+)] to synthesize sn-glycerol 3-phosphate. Second, the mitochondrial outer membrane enzyme glycerol-3-phosphate acyltransferase esterifies an acyl-group to the sn-1 position of sn-glycerol 3-phosphate to form 1-acyl-sn-glycerol 3-phosphate (lysophosphatidic acid or LPA). Third, the enzyme 1-acyl-sn-glycerol-3-phosphate acyltransferase converts LPA into phosphatidic acid (PA or 1,2-diacyl-sn-glycerol 3-phosphate) by esterifying an acyl-group to the sn-2 position of the glycerol backbone. PA is then transferred to the inner mitochondrial membrane to continue cardiolipin synthesis. Fourth, magnesium-dependent phosphatidate cytidylyltransferase catalyzes the conversion of PA into CDP-diacylglycerol. Fifth, CDP-diacylglycerol--glycerol-3-phosphate 3-phosphatidyltransferase synthesizes phosphatidylglycerophosphate (PGP). Sixth, phosphatidylglycerophosphatase and protein-tyrosine phosphatase dephosphorylates PGP to form phosphatidylglycerol (PG). Last, cardiolipin synthase catalyzes the synthesis of cardiolipin by transferring a phosphatidyl group from a second CDP-diacylglycerol to PG. It requires a divalent metal cation cofactor.

Steps
1. NADH + Dihydroxyacetone phosphate + Hydrogen Ion => NAD + Glycerol 3-phosphate; enzyme: Glycerol-3-phosphate dehydrogenase [NAD(+)], cytoplasmic (Gpd1)
2. Palmitoleyl-CoA + Glycerol 3-phosphate => Coenzyme A + LPA(16:1(9Z)/0:0); enzyme: Glycerol-3-phosphate acyltransferase 1, mitochondrial (Gpam)
3. Stearoyl-CoA + LPA(16:1(9Z)/0:0) => Coenzyme A + PA(16:1(9Z)/18:0); enzyme: 1-acyl-sn-glycerol-3-phosphate acyltransferase epsilon (Agpat5)
4. Transport: PA(16:1(9Z)/18:0) [Mitochondrial Outer Membrane] => PA(16:1(9Z)/18:0) [Mitochondrial Inner Membrane]
5. PA(16:1(9Z)/18:0) + Cytidine triphosphate => Pyrophosphate + CDP-DG(16:1(9Z)/18:0); enzyme: Phosphatidate cytidylyltransferase 2 (Cds2); EC 2.7.7.41
6. CDP-DG(16:1(9Z)/18:0) + Glycerol 3-phosphate => PGP(16:1(9Z)/18:0) + Cytidine monophosphate; enzyme: CDP-diacylglycerol--glycerol-3-phosphate 3-phosphatidyltransferase, mitochondrial (Pgs1); EC 2.7.8.5
7. PGP(16:1(9Z)/18:0) + Water => PG(16:1(9Z)/18:0) + Phosphate; enzyme: Phosphatidylglycerophosphatase and protein-tyrosine phosphatase 1 (Ptpmt1)
8. PG(16:1(9Z)/18:0) + CDP-DG(18:1(11Z)/18:1(11Z)) => Cytidine monophosphate + CL(16:1(9Z)/18:0/18:1(11Z)/18:1(11Z)); enzyme: Cardiolipin synthase (CMP-forming) (Crls1)

Linked pathways
Glycolysis via Dihydroxyacetone phosphate

Proteins
Glycerol-3-phosphate acyltransferase 1, mitochondrial (Gpam, Q61586); Phosphatidylglycerophosphatase and protein-tyrosine phosphatase 1 (Ptpmt1, Q66GT5); CDP-diacylglycerol--glycerol-3-phosphate 3-phosphatidyltransferase, mitochondrial (Pgs1, Q8BHF7); Phosphatidate cytidylyltransferase 2 (Cds2, Q99L43); 1-acyl-sn-glycerol-3-phosphate acyltransferase epsilon (Agpat5, Q9D1E8); Cardiolipin synthase (CMP-forming) (Crls1, Q80ZM8); Glycerol-3-phosphate dehydrogenase [NAD(+)], cytoplasmic (Gpd1, P13707)

Metabolites
CDP-DG(16:1(9Z)/18:0); CDP-DG(18:1(11Z)/18:1(11Z)); CL(16:1(9Z)/18:0/18:1(11Z)/18:1(11Z)); Coenzyme A; Cytidine monophosphate; Cytidine triphosphate; Dihydroxyacetone phosphate; Glycerol 3-phosphate; Hydrogen Ion; LPA(16:1(9Z)/0:0); NAD; NADH; PA(16:1(9Z)/18:0); PG(16:1(9Z)/18:0); PGP(16:1(9Z)/18:0); Palmitoleyl-CoA; Phosphate; Pyrophosphate; Stearoyl-CoA; Water

References
PMID 22409430